Erysipelotrichaceae bacterium 5_2_54FAA (cgj-tang/MAMBO_MCMC_run): Methionine Metabolism
Organism: Erysipelotrichaceae bacterium
6 reactions and 8 genes.
The model file names no subsystems; reactions are grouped by the subsystem or pathway that their identifiers have in BiGG, VMH, KEGG or MetaCyc, so a group may be only a fragment of its pathway.

1. O-acetylhomoserine (thiol)-lyase (AHSERL2), EC 2.5.1.49
   O-Acetyl-L-homoserine + Hydrogen sulfide -> acetate + H+ + L-homocysteine  (cytosol)
   Genes: 552396.3.peg.1127

2. cystathionine b-lyase (CYSTL), EC 4.4.1.8
   L-cystathionine + H2O -> L-homocysteine + Ammonium + pyruvate  (cytosol)
   Genes: 552396.3.peg.1997 or 552396.3.peg.2767

3. homoserine O-succinyltransferase (HSST), EC 2.3.1.46
   L-homoserine + Succinyl-CoA -> CoA + O-Succinyl-L-homoserine  (cytosol)
   Genes: 0000000.0.peg.1126

4. O-succinylhomoserine lyase (H2S), irreversible (SHSL2), EC 4.2.99.9
   Hydrogen sulfide + O-Succinyl-L-homoserine -> H+ + L-homocysteine + Succinate  (cytosol)
   Genes: 0000000.0.peg.1127

5. methionine adenosyltransferase (METAT), EC 1.1.1.40
   ATP + H2O + L-methionine -> S-Adenosyl-L-methionine + phosphate + Diphosphate  (cytosol)
   Genes: 0000000.0.peg.235 or 0000000.0.peg.345

6. S-ribosylhomocysteine cleavage enzyme (RHCCE), EC 4.4.1.21
   S-Ribosyl-L-homocysteine -> 4,5-dihydroxy-2,3-pentanedione + L-homocysteine  (cytosol)
   Genes: 0000000.0.peg.95